phenolphthiocerol biosynthesis in Citrobacter portucalensis
Subsystem of Citrobacter_portucalensis_Metacyc (JunGeng/Microbiota-D3), a genome-scale metabolic model of Citrobacter portucalensis. It holds 3 reactions and 2 genes.

1. chorismate lyase, EC 4.1.3.40
   chorismate -> 4-Hydroxybenzoate + pyruvate  (system)
   Genes: WP_003826587.1

2. C37-phenolphthiodiolenone synthase
   19-4-hydroxyphenyl-nonadecanoyl-PpsAE + 2 (S)-methylmalonyl-CoA + 3 malonyl-CoA + 5 NADPH + 10 H+ -> C37-phenolcarboxyphthiodiolenone-PpsAE + 5 CO2 + 5 CoA + 5 NADP+ + 2 H2O  (system)
   Genes: WP_079934056.1

3. C35-phenolphthiodiolenone synthase
   17-4-hydroxyphenylheptadecanoyl-PpsAE + 2 (S)-methylmalonyl-CoA + 3 malonyl-CoA + 5 NADPH + 10 H+ -> 5 CO2 + 5 CoA + 5 NADP+ + 2 H2O + O-(S-C35-(phenol)carboxyphthiodiolenoneylpantetheine-4'-phosphoryl)-L-serine residue  (system)
   Genes: WP_079934056.1